Pathway: Sulfur cycle - Otariodibacter oris
KEGG pathway ooi01320
Organism: Otariodibacter oris (Prokaryotes > Bacteria > other Gammaproteobacteria > Otariodibacter)
Genes are placed on KEGG's reference pathway by orthology. The organism may not use every step.
Class: Pathway map

[Reactions]
- Hydrogen sulfide => L-Cysteine. O-Acetyl-L-serine + Hydrogen sulfide <=> L-Cysteine + Acetate (R00897, EC 2.5.1.47). Catalysed by cysteine synthase: A6A10_08300.

[Modules complete in this genome]
- Cysteine biosynthesis, serine => cysteine (M00021)
